# Biosynthesis of amino acids - Nitrosopumilus piranensis
KEGG pathway nid01230
Organism: Nitrosopumilus piranensis (Prokaryotes > Archaea > Nitrososphaerota > Nitrosopumilus)
Genes are placed on KEGG's reference pathway by orthology. The organism may not use every step.
Only part of this genome's gene assignments is listed here.
Class: Pathway map

Valine/isoleucine biosynthesis, pyruvate => valine / 2-oxobutanoate => isoleucine (module M00019, complete in this genome):
(1) Pyruvate => (S)-2-Acetolactate. (S)-2-Acetolactate + CO2 <=> 2 Pyruvate (R00226, EC 2.2.1.6). Catalysed by acetolactate synthase I/II/III large subunit: ilvI (NPIRD3C_1043), NPIRD3C_1095; acetolactate synthase I/III small subunit: ilvH (NPIRD3C_1044).
(2) (S)-2-Acetolactate <=> 3-Hydroxy-3-methyl-2-oxobutanoic acid (R05071, EC 1.1.1.86). Catalysed by ketol-acid reductoisomerase: ilvC (NPIRD3C_1205).
(3) 3-Hydroxy-3-methyl-2-oxobutanoic acid => (R)-2,3-Dihydroxy-3-methylbutanoate. (R)-2,3-Dihydroxy-3-methylbutanoate + NADP+ <=> 3-Hydroxy-3-methyl-2-oxobutanoic acid + NADPH + H+ (R04440, EC 1.1.1.86). Catalysed by ketol-acid reductoisomerase: ilvC.
  Alternative to steps 2-3: (S)-2-Acetolactate => (R)-2,3-Dihydroxy-3-methylbutanoate. (R)-2,3-Dihydroxy-3-methylbutanoate + NADP+ <=> (S)-2-Acetolactate + NADPH + H+ (R04439, EC 1.1.1.86). Catalysed by ketol-acid reductoisomerase: ilvC.
(4) (R)-2,3-Dihydroxy-3-methylbutanoate => 3-Methyl-2-oxobutanoic acid. (R)-2,3-Dihydroxy-3-methylbutanoate <=> 3-Methyl-2-oxobutanoic acid + H2O (R04441, EC 4.2.1.9). Catalysed by dihydroxy-acid dehydratase: ilvD (NPIRD3C_1310).
(5) 3-Methyl-2-oxobutanoic acid <=> L-Valine. L-Valine + 2-Oxoglutarate <=> 3-Methyl-2-oxobutanoic acid + L-Glutamate (R01214, EC 2.6.1.42). Catalysed by branched-chain amino acid aminotransferase: ilvE (NPIRD3C_0544), ilvE (NPIRD3C_0641).
(6) New starting compound: 2-Oxobutanoate => (S)-2-Aceto-2-hydroxybutanoate. Pyruvate + 2-Oxobutanoate <=> (S)-2-Aceto-2-hydroxybutanoate + CO2 (R08648, EC 2.2.1.6). Catalysed by acetolactate synthase I/II/III large subunit: ilvI, NPIRD3C_1095; acetolactate synthase I/III small subunit: ilvH.
(7) (S)-2-Aceto-2-hydroxybutanoate <=> (R)-3-Hydroxy-3-methyl-2-oxopentanoate (R05069, EC 1.1.1.86). Catalysed by ketol-acid reductoisomerase: ilvC.
(8) (R)-3-Hydroxy-3-methyl-2-oxopentanoate => (R)-2,3-Dihydroxy-3-methylpentanoate. (R)-2,3-Dihydroxy-3-methylpentanoate + NADP+ <=> (R)-3-Hydroxy-3-methyl-2-oxopentanoate + NADPH + H+ (R05068, EC 1.1.1.86). Catalysed by ketol-acid reductoisomerase: ilvC.
(9) (R)-2,3-Dihydroxy-3-methylpentanoate => (S)-3-Methyl-2-oxopentanoic acid. (R)-2,3-Dihydroxy-3-methylpentanoate <=> (S)-3-Methyl-2-oxopentanoic acid + H2O (R05070, EC 4.2.1.9). Catalysed by dihydroxy-acid dehydratase: ilvD.
(10) (S)-3-Methyl-2-oxopentanoic acid <=> L-Isoleucine. L-Isoleucine + 2-Oxoglutarate <=> (S)-3-Methyl-2-oxopentanoic acid + L-Glutamate (R02199, EC 2.6.1.42). Catalysed by branched-chain amino acid aminotransferase: ilvE.

Threonine biosynthesis, aspartate => homoserine => threonine (module M00018, complete in this genome):
(1) L-Aspartate => 4-Phospho-L-aspartate. ATP + L-Aspartate <=> ADP + 4-Phospho-L-aspartate (R00480, EC 2.7.2.4). Catalysed by aspartate kinase: NPIRD3C_0205, NPIRD3C_0547.
(2) 4-Phospho-L-aspartate => L-Aspartate 4-semialdehyde. L-Aspartate 4-semialdehyde + Orthophosphate + NADP+ <=> 4-Phospho-L-aspartate + NADPH + H+ (R02291, EC 1.2.1.11). Catalysed by aspartate-semialdehyde dehydrogenase: asd (NPIRD3C_0469).
(3) L-Aspartate 4-semialdehyde => L-Homoserine. L-Homoserine + NAD+ <=> L-Aspartate 4-semialdehyde + NADH + H+ (R01773, EC 1.1.1.3). Catalysed by homoserine dehydrogenase: hom (NPIRD3C_1550). Alternatively: L-Homoserine + NADP+ <=> L-Aspartate 4-semialdehyde + NADPH + H+ (R01775, EC 1.1.1.3). Catalysed by homoserine dehydrogenase: hom.
(4) L-Homoserine => O-Phospho-L-homoserine. ATP + L-Homoserine <=> ADP + O-Phospho-L-homoserine (R01771, EC 2.7.1.39). Catalysed by homoserine kinase: thrB (NPIRD3C_0302).
(5) O-Phospho-L-homoserine => L-Threonine. O-Phospho-L-homoserine + H2O <=> L-Threonine + Orthophosphate (R01466, EC 4.2.3.1). Catalysed by threonine synthase: NPIRD3C_0081, thrC (NPIRD3C_1369).

Lysine biosynthesis, mediated by LysW, 2-aminoadipate => lysine (module M00031, complete in this genome):
(1) L-2-Aminoadipate => LysW-gamma-L-alpha-aminoadipate. L-2-Aminoadipate + alpha-Aminoadipate carrier protein LysW + ATP <=> LysW-gamma-L-alpha-aminoadipate + ADP + Orthophosphate (R09775, EC 6.3.2.43). Catalysed by [lysine-biosynthesis-protein LysW]---L-2-aminoadipate ligase: lysX (NPIRD3C_0829), NPIRD3C_0836.
(2) LysW-gamma-L-alpha-aminoadipate => LysW-gamma-L-alpha-aminoadipyl 6-phosphate. LysW-gamma-L-alpha-aminoadipate + ATP <=> LysW-gamma-L-alpha-aminoadipyl 6-phosphate + ADP (R09776, EC 2.7.2.17). Catalysed by [amino group carrier protein]-L-2-aminoadipate/L-glutamate 6-kinase: argB (NPIRD3C_0834).
(3) LysW-gamma-L-alpha-aminoadipyl 6-phosphate => LysW-gamma-L-alpha-aminoadipate 6-semialdehyde. LysW-gamma-L-alpha-aminoadipyl 6-phosphate + NADPH + H+ <=> LysW-gamma-L-alpha-aminoadipate 6-semialdehyde + NADP+ + Orthophosphate (R09777, EC 1.2.1.103). Catalysed by [amino group carrier protein]-6-phospho-L-2-aminoadipate/5-phospho-L-glutamate reductase: argC (NPIRD3C_0835).
(4) LysW-gamma-L-alpha-aminoadipate 6-semialdehyde => LysW-gamma-L-lysine. LysW-gamma-L-alpha-aminoadipate 6-semialdehyde + L-Glutamate <=> LysW-gamma-L-lysine + 2-Oxoglutarate (R09778, EC 2.6.1.118). Catalysed by [amino-group carrier protein]-gamma-(L-lysyl/L-ornithyl)-L-glutamate aminotransferase: argD (NPIRD3C_0833).
(5) LysW-gamma-L-lysine => L-Lysine. LysW-gamma-L-lysine + H2O <=> L-Lysine + alpha-Aminoadipate carrier protein LysW (R09779, EC 3.5.1.130). Catalysed by [amino group carrier protein]-lysine/ornithine hydrolase: NPIRD3C_0828.

Citrate cycle, first carbon oxidation, oxaloacetate => 2-oxoglutarate (module M00010, complete in this genome):
(1) Oxaloacetate + Acetyl-CoA => Citrate. Citrate + CoA <=> Acetyl-CoA + H2O + Oxaloacetate (R00351, EC 2.3.3.1, 2.3.3.5). Catalysed by citrate synthase: gltA (NPIRD3C_1009).
(2) Citrate => Isocitrate. Citrate <=> cis-Aconitate + H2O (R01325, EC 4.2.1.3). Catalysed by aconitate hydratase: aco (NPIRD3C_2127). Then: Isocitrate <=> cis-Aconitate + H2O (R01900, EC 4.2.1.3). Catalysed by aconitate hydratase: aco. Alternatively: Citrate <=> Isocitrate (R01324, EC 4.2.1.3). Catalysed by aconitate hydratase: aco.
(3) Isocitrate => 2-Oxoglutarate. Isocitrate + NAD+ <=> 2-Oxoglutarate + CO2 + NADH + H+ (R00709, EC 1.1.1.41). Catalysed by isocitrate dehydrogenase (NAD+): icd (NPIRD3C_2039).

Arginine biosynthesis, ornithine => arginine (module M00844, complete in this genome):
(1) Carbamoyl phosphate + L-Ornithine => L-Citrulline. Carbamoyl phosphate + L-Ornithine <=> Orthophosphate + L-Citrulline (R01398, EC 2.1.3.3). Catalysed by ornithine carbamoyltransferase: argF (NPIRD3C_1969).
(2) L-Citrulline + L-Aspartate => N-(L-Arginino)succinate. ATP + L-Citrulline + L-Aspartate <=> AMP + Diphosphate + N-(L-Arginino)succinate (R01954, EC 6.3.4.5). Catalysed by argininosuccinate synthase: argG (NPIRD3C_0838).
(3) N-(L-Arginino)succinate => L-Arginine + Fumarate. N-(L-Arginino)succinate <=> Fumarate + L-Arginine (R01086, EC 4.3.2.1). Catalysed by argininosuccinate lyase: argH (NPIRD3C_0653).

Histidine biosynthesis, PRPP => histidine (module M00026, partly present):
(1) 5-Phospho-alpha-D-ribose 1-diphosphate => 1-(5-Phospho-D-ribosyl)-ATP. 1-(5-Phospho-D-ribosyl)-ATP + Diphosphate <=> ATP + 5-Phospho-alpha-D-ribose 1-diphosphate (R01071, EC 2.4.2.17). Catalysed by ATP phosphoribosyltransferase: NPIRD3C_0091.
(2) 1-(5-Phospho-D-ribosyl)-ATP => Phosphoribosyl-AMP. Reaction R04035.
(3) Phosphoribosyl-AMP => 5-(5-Phospho-D-ribosylaminoformimino)-1-(5-phosphoribosyl)-imidazole-4-carboxamide. Phosphoribosyl-AMP + H2O <=> 5-(5-Phospho-D-ribosylaminoformimino)-1-(5-phosphoribosyl)-imidazole-4-carboxamide (R04037, EC 3.5.4.19). Catalysed by phosphoribosyl-AMP cyclohydrolase: hisI (NPIRD3C_0083).
(4) 5-(5-Phospho-D-ribosylaminoformimino)-1-(5-phosphoribosyl)-imidazole-4-carboxamide <=> N-(5'-Phospho-D-1'-ribulosylformimino)-5-amino-1-(5''-phospho-D-ribosyl)-4-imidazolecarboxamide (R04640, EC 5.3.1.16). Catalysed by phosphoribosylformimino-5-aminoimidazole carboxamide ribotide isomerase: hisA (NPIRD3C_0085).
(5) N-(5'-Phospho-D-1'-ribulosylformimino)-5-amino-1-(5''-phospho-D-ribosyl)-4-imidazolecarboxamide => D-erythro-1-(Imidazol-4-yl)glycerol 3-phosphate. N-(5'-Phospho-D-1'-ribulosylformimino)-5-amino-1-(5''-phospho-D-ribosyl)-4-imidazolecarboxamide + L-Glutamine <=> D-erythro-1-(Imidazol-4-yl)glycerol 3-phosphate + 1-(5'-Phosphoribosyl)-5-amino-4-imidazolecarboxamide + L-Glutamate (R04558, EC 4.3.2.10). Catalysed by imidazole glycerol-phosphate synthase subunit HisF: hisF (NPIRD3C_0084); imidazole glycerol-phosphate synthase subunit HisH: hisH (NPIRD3C_0086).
(6) D-erythro-1-(Imidazol-4-yl)glycerol 3-phosphate => 3-(Imidazol-4-yl)-2-oxopropyl phosphate. D-erythro-1-(Imidazol-4-yl)glycerol 3-phosphate <=> 3-(Imidazol-4-yl)-2-oxopropyl phosphate + H2O (R03457, EC 4.2.1.19). Catalysed by imidazoleglycerol-phosphate dehydratase: hisB (NPIRD3C_0087).
(7) 3-(Imidazol-4-yl)-2-oxopropyl phosphate => L-Histidinol phosphate. L-Histidinol phosphate + 2-Oxoglutarate <=> 3-(Imidazol-4-yl)-2-oxopropyl phosphate + L-Glutamate (R03243, EC 2.6.1.9). Catalysed by histidinol-phosphate aminotransferase: NPIRD3C_0089.
(8) L-Histidinol phosphate => L-Histidinol. Reaction R03013.
(9) L-Histidinol => L-Histidinal. L-Histidinol + NAD+ <=> L-Histidinal + NADH + H+ (R03012, EC 1.1.1.23). Catalysed by histidinol dehydrogenase: hisD (NPIRD3C_0090).
(10) L-Histidinal => L-Histidine. L-Histidinal + H2O + NAD+ <=> L-Histidine + NADH + H+ (R01163, EC 1.1.1.23). Catalysed by histidinol dehydrogenase: hisD.

Glycolysis, core module involving three-carbon compounds (module M00002, partly present):
(1) Glycerone phosphate <=> D-Glyceraldehyde 3-phosphate. D-Glyceraldehyde 3-phosphate <=> Glycerone phosphate (R01015, EC 5.3.1.1). Catalysed by triosephosphate isomerase (TIM): tpiA (NPIRD3C_1214).
(2) D-Glyceraldehyde 3-phosphate <=> 3-Phospho-D-glyceroyl phosphate. D-Glyceraldehyde 3-phosphate + Orthophosphate + NAD+ <=> 3-Phospho-D-glyceroyl phosphate + NADH + H+ (R01061, EC 1.2.1.59). Catalysed by glyceraldehyde-3-phosphate dehydrogenase (NAD(P)+) (phosphorylating): NPIRD3C_1371. Alternatively: D-Glyceraldehyde 3-phosphate + Orthophosphate + NADP+ <=> 3-Phospho-D-glyceroyl phosphate + NADPH + H+ (R01063, EC 1.2.1.59). Catalysed by glyceraldehyde-3-phosphate dehydrogenase (NAD(P)+) (phosphorylating): NPIRD3C_1371.
(3) 3-Phospho-D-glyceroyl phosphate <=> 3-Phospho-D-glycerate. ATP + 3-Phospho-D-glycerate <=> ADP + 3-Phospho-D-glyceroyl phosphate (R01512, EC 2.7.2.3). Catalysed by phosphoglycerate kinase: pgk (NPIRD3C_1780).
(4) 3-Phospho-D-glycerate <=> 2-Phospho-D-glycerate. 2-Phospho-D-glycerate <=> 3-Phospho-D-glycerate (R01518, EC 5.4.2.11, 5.4.2.12). Catalysed by 2,3-bisphosphoglycerate-dependent phosphoglycerate mutase: NPIRD3C_0528; 2,3-bisphosphoglycerate-independent phosphoglycerate mutase: NPIRD3C_1739.
(5) 2-Phospho-D-glycerate <=> Phosphoenolpyruvate. 2-Phospho-D-glycerate <=> Phosphoenolpyruvate + H2O (R00658, EC 4.2.1.11). Catalysed by enolase 1/2/3: eno (NPIRD3C_0719).
(6) Phosphoenolpyruvate => Pyruvate. Reaction R00200.

Shikimate pathway, phosphoenolpyruvate + erythrose-4P => chorismate (module M00022, partly present):
(1) Phosphoenolpyruvate + D-Erythrose 4-phosphate => 2-Dehydro-3-deoxy-D-arabino-heptonate 7-phosphate. Reaction R01826.
(2) 2-Dehydro-3-deoxy-D-arabino-heptonate 7-phosphate => 3-Dehydroquinate. Reaction R03083.
(3) 3-Dehydroquinate => 3-Dehydroshikimate. 3-Dehydroquinate <=> 3-Dehydroshikimate + H2O (R03084, EC 4.2.1.10). Catalysed by 3-dehydroquinate dehydratase I: aroD (NPIRD3C_1723).
(4) 3-Dehydroshikimate => Shikimate. Shikimate + NADP+ <=> 3-Dehydroshikimate + NADPH + H+ (R02413, EC 1.1.1.25). Catalysed by shikimate dehydrogenase: aroE (NPIRD3C_1724).
(5) Shikimate => Shikimate 3-phosphate. ATP + Shikimate <=> ADP + Shikimate 3-phosphate (R02412, EC 2.7.1.71). Catalysed by shikimate kinase: aroK (NPIRD3C_1725).
(6) Shikimate 3-phosphate => 5-O-(1-Carboxyvinyl)-3-phosphoshikimate. Phosphoenolpyruvate + Shikimate 3-phosphate <=> Orthophosphate + 5-O-(1-Carboxyvinyl)-3-phosphoshikimate (R03460, EC 2.5.1.19). Catalysed by 3-phosphoshikimate 1-carboxyvinyltransferase: aroA (NPIRD3C_1726).
(7) 5-O-(1-Carboxyvinyl)-3-phosphoshikimate => Chorismate. 5-O-(1-Carboxyvinyl)-3-phosphoshikimate <=> Chorismate + Orthophosphate (R01714, EC 4.2.3.5). Catalysed by chorismate synthase: aroC (NPIRD3C_1727).

Tryptophan biosynthesis, chorismate => tryptophan (module M00023, partly present):
(1) Chorismate => Anthranilate. Chorismate + Ammonia <=> Anthranilate + Pyruvate + H2O (R00985, EC 4.1.3.27). Catalysed by anthranilate synthase component I: trpE (NPIRD3C_1269); anthranilate synthase component II: NPIRD3C_1268. Alternatively: Chorismate + L-Glutamine <=> Anthranilate + Pyruvate + L-Glutamate (R00986, EC 4.1.3.27). Catalysed by anthranilate synthase component I: trpE; anthranilate synthase component II: NPIRD3C_1268.
(2) Anthranilate => N-(5-Phospho-D-ribosyl)anthranilate. N-(5-Phospho-D-ribosyl)anthranilate + Diphosphate <=> Anthranilate + 5-Phospho-alpha-D-ribose 1-diphosphate (R01073, EC 2.4.2.18). Catalysed by anthranilate phosphoribosyltransferase: trpD (NPIRD3C_1267).
(3) N-(5-Phospho-D-ribosyl)anthranilate => 1-(2-Carboxyphenylamino)-1-deoxy-D-ribulose 5-phosphate. Reaction R03509.
(4) 1-(2-Carboxyphenylamino)-1-deoxy-D-ribulose 5-phosphate => Indoleglycerol phosphate. 1-(2-Carboxyphenylamino)-1-deoxy-D-ribulose 5-phosphate <=> Indoleglycerol phosphate + CO2 + H2O (R03508, EC 4.1.1.48). Catalysed by indole-3-glycerol phosphate synthase: trpC (NPIRD3C_1266).
(5) Indoleglycerol phosphate => L-Tryptophan. L-Serine + Indoleglycerol phosphate <=> L-Tryptophan + D-Glyceraldehyde 3-phosphate + H2O (R02722, EC 4.2.1.20). Catalysed by tryptophan synthase alpha chain: trpA (NPIRD3C_1264); tryptophan synthase beta chain: trpB (NPIRD3C_1265).

Pentose phosphate pathway, non-oxidative phase, fructose-6P => ribose-5P (module M00007, partly present):
(1) D-Fructose 6-phosphate + D-Glyceraldehyde 3-phosphate <=> D-Erythrose 4-phosphate + D-Xylulose 5-phosphate (R01067, EC 2.2.1.1). Catalysed by transketolase: NPIRD3C_0692, NPIRD3C_0693.
(2) D-Erythrose 4-phosphate + D-Fructose 6-phosphate <=> Sedoheptulose 7-phosphate + D-Glyceraldehyde 3-phosphate. Sedoheptulose 7-phosphate + D-Glyceraldehyde 3-phosphate <=> D-Erythrose 4-phosphate + D-Fructose 6-phosphate (R08575, EC 2.2.1.2). Catalysed by transaldolase: tal (NPIRD3C_0694).
(3) Sedoheptulose 7-phosphate + D-Glyceraldehyde 3-phosphate <=> D-Ribose 5-phosphate + D-Xylulose 5-phosphate (R01641, EC 2.2.1.1). Catalysed by transketolase: NPIRD3C_0692, NPIRD3C_0693.
(4) D-Xylulose 5-phosphate <=> D-Ribulose 5-phosphate. Reaction R01529.
(5) D-Ribulose 5-phosphate <=> D-Ribose 5-phosphate. D-Ribose 5-phosphate <=> D-Ribulose 5-phosphate (R01056, EC 5.3.1.6). Catalysed by ribose 5-phosphate isomerase A: rpiA (NPIRD3C_0610).

Ornithine biosynthesis, mediated by LysW, glutamate => ornithine (module M00763, partly present):
(1) L-Glutamate => LysW-L-glutamate. Reaction R10929.
(2) LysW-L-glutamate => LysW-L-glutamyl 5-phosphate. LysW-L-glutamate + ATP <=> LysW-L-glutamyl 5-phosphate + ADP (R10930, EC 2.7.2.19). Catalysed by [amino group carrier protein]-L-2-aminoadipate/L-glutamate 6-kinase: argB.
(3) LysW-L-glutamyl 5-phosphate => LysW-L-glutamate 5-semialdehyde. LysW-L-glutamyl 5-phosphate + NADPH + H+ <=> LysW-L-glutamate 5-semialdehyde + NADP+ + Orthophosphate (R10931, EC 1.2.1.106). Catalysed by [amino group carrier protein]-6-phospho-L-2-aminoadipate/5-phospho-L-glutamate reductase: argC.
(4) LysW-L-glutamate 5-semialdehyde => LysW-L-ornithine. LysW-L-glutamate 5-semialdehyde + L-Glutamate <=> LysW-L-ornithine + 2-Oxoglutarate (R10932, EC 2.6.1.-). Catalysed by [amino-group carrier protein]-gamma-(L-lysyl/L-ornithyl)-L-glutamate aminotransferase: argD.
(5) LysW-L-ornithine => L-Ornithine. LysW-L-ornithine + H2O <=> L-Ornithine + alpha-Aminoadipate carrier protein LysW (R10933, EC 3.5.1.132). Catalysed by [amino group carrier protein]-lysine/ornithine hydrolase: NPIRD3C_0828.

Isoleucine biosynthesis, pyruvate => 2-oxobutanoate (module M00535, partly present):
(1) Pyruvate => (R)-2-Methylmalate. Reaction R07399.
(2) (R)-2-Methylmalate => 2-Methylmaleate. (R)-2-Methylmalate <=> 2-Methylmaleate + H2O (R03896, EC 4.2.1.35). Catalysed by 3-isopropylmalate/(R)-2-methylmalate dehydratase large subunit: leuC (NPIRD3C_1940), leuC (NPIRD3C_1942); 3-isopropylmalate/(R)-2-methylmalate dehydratase small subunit: leuD (NPIRD3C_1939), leuD (NPIRD3C_1941).
(3) 2-Methylmaleate => D-erythro-3-Methylmalate. 2-Methylmaleate + H2O <=> D-erythro-3-Methylmalate (R03898, EC 4.2.1.35). Catalysed by 3-isopropylmalate/(R)-2-methylmalate dehydratase large subunit: leuC; 3-isopropylmalate/(R)-2-methylmalate dehydratase small subunit: leuD.
(4) D-erythro-3-Methylmalate => 2-Oxobutanoate. 2-Oxobutanoate + CO2 + NADH + H+ <=> D-erythro-3-Methylmalate + NAD+ (R00994, EC 1.1.1.85). Catalysed by 3-isopropylmalate dehydrogenase: leuB (NPIRD3C_1046).

Serine biosynthesis, glycerate-3P => serine (module M00020, partly present):
(1) 3-Phospho-D-glycerate <=> 3-Phosphonooxypyruvate. 3-Phospho-D-glycerate + NAD+ <=> 3-Phosphonooxypyruvate + NADH + H+ (R01513, EC 1.1.1.95). Catalysed by D-3-phosphoglycerate dehydrogenase / 2-oxoglutarate reductase: NPIRD3C_0855.
(2) 3-Phosphonooxypyruvate <=> O-Phospho-L-serine. Reaction R04173.
(3) O-Phospho-L-serine => L-Serine. O-Phospho-L-serine + H2O <=> L-Serine + Orthophosphate (R00582, EC 3.1.3.3). Catalysed by phosphoserine phosphatase: NPIRD3C_1607.

Further reactions:
  L-Homocysteine => L-Methionine. 5-Methyltetrahydrofolate + L-Homocysteine <=> Tetrahydrofolate + L-Methionine (R00946, EC 2.1.1.13). Catalysed by 5-methyltetrahydrofolate--homocysteine methyltransferase: metH (NPIRD3C_0845), metH (NPIRD3C_0846).
  L-Threonine => 2-Oxobutanoate. L-Threonine <=> 2-Oxobutanoate + Ammonia (R00996, EC 4.3.1.19). Catalysed by threonine dehydratase: NPIRD3C_1352.
  L-Methionine => S-Adenosyl-L-methionine. Orthophosphate + Diphosphate + S-Adenosyl-L-methionine <=> ATP + L-Methionine + H2O (R00177, EC 2.5.1.6). Catalysed by S-adenosylmethionine synthetase: metK (NPIRD3C_0137).
  D-Fructose 1,6-bisphosphate <=> D-Glyceraldehyde 3-phosphate. D-Fructose 1,6-bisphosphate <=> Glycerone phosphate + D-Glyceraldehyde 3-phosphate (R01068, EC 4.1.2.13). Catalysed by fructose 1,6-bisphosphate aldolase/phosphatase: fbp (NPIRD3C_1121); fructose-bisphosphate aldolase / 2-amino-3,7-dideoxy-D-threo-hept-6-ulosonate synthase: aroA (NPIRD3C_1721).
  Prephenate => Phenylpyruvate. Prephenate <=> Phenylpyruvate + H2O + CO2 (R01373, EC 4.2.1.51). Catalysed by prephenate dehydratase: NPIRD3C_0488.
  Phenylpyruvate => L-Phenylalanine. L-Phenylalanine + 2-Oxoglutarate <=> Phenylpyruvate + L-Glutamate (R00694, EC 2.6.1.1, 2.6.1.9). Catalysed by aspartate aminotransferase: NPIRD3C_0557, NPIRD3C_1675, NPIRD3C_1728; histidinol-phosphate aminotransferase: NPIRD3C_0089.
  Prephenate => 3-(4-Hydroxyphenyl)pyruvate. Prephenate + NAD+ <=> 3-(4-Hydroxyphenyl)pyruvate + CO2 + NADH + H+ (R01728, EC 1.3.1.12). Catalysed by prephenate dehydrogenase: NPIRD3C_1729.
  3-(4-Hydroxyphenyl)pyruvate => L-Tyrosine. L-Tyrosine + 2-Oxoglutarate <=> 3-(4-Hydroxyphenyl)pyruvate + L-Glutamate (R00734, EC 2.6.1.1, 2.6.1.9). Catalysed by aspartate aminotransferase: NPIRD3C_0557, NPIRD3C_1675, NPIRD3C_1728; histidinol-phosphate aminotransferase: NPIRD3C_0089.
  L-Arogenate => L-Phenylalanine. L-Arogenate <=> L-Phenylalanine + H2O + CO2 (R00691, EC 4.2.1.51). Catalysed by prephenate dehydratase: NPIRD3C_0488.
  O-Acetyl-L-serine + Hydrogen sulfide => L-Cysteine. O-Acetyl-L-serine + Hydrogen sulfide <=> L-Cysteine + Acetate (R00897, EC 2.5.1.47). Catalysed by cysteine synthase: NPIRD3C_2164.
  D-Ribose 5-phosphate => 5-Phospho-alpha-D-ribose 1-diphosphate. ATP + D-Ribose 5-phosphate <=> AMP + 5-Phospho-alpha-D-ribose 1-diphosphate (R01049, EC 2.7.6.1). Catalysed by ribose-phosphate pyrophosphokinase: NPIRD3C_0230.
  3-Methyl-2-oxobutanoic acid => alpha-Isopropylmalate. alpha-Isopropylmalate + CoA <=> Acetyl-CoA + 3-Methyl-2-oxobutanoic acid + H2O (R01213, EC 2.3.3.13). Catalysed by 2-isopropylmalate synthase: leuA (NPIRD3C_1045).
  alpha-Isopropylmalate => (2R,3S)-3-Isopropylmalate. (2R,3S)-3-Isopropylmalate <=> alpha-Isopropylmalate (R10170, EC 4.2.1.33). Catalysed by 3-isopropylmalate/(R)-2-methylmalate dehydratase large subunit: leuC; 3-isopropylmalate/(R)-2-methylmalate dehydratase small subunit: leuD.
  (2R,3S)-3-Isopropylmalate => 4-Methyl-2-oxopentanoate. (2R,3S)-3-Isopropylmalate + NAD+ <=> 4-Methyl-2-oxopentanoate + CO2 + NADH + H+ (R10052, EC 1.1.1.85). Catalysed by 3-isopropylmalate dehydrogenase: leuB.
  L-Aspartate <=> Oxaloacetate. L-Aspartate + 2-Oxoglutarate <=> Oxaloacetate + L-Glutamate (R00355, EC 2.6.1.1). Catalysed by aspartate aminotransferase: NPIRD3C_0557, NPIRD3C_1675, NPIRD3C_1728.
  L-Aspartate => L-Asparagine. ATP + L-Aspartate + L-Glutamine + H2O <=> AMP + Diphosphate + L-Asparagine + L-Glutamate (R00578, EC 6.3.5.4). Catalysed by asparagine synthase (glutamine-hydrolysing): NPIRD3C_1243, NPIRD3C_2117.
  L-Glutamate => L-Glutamine. ATP + L-Glutamate + Ammonia <=> ADP + Orthophosphate + L-Glutamine (R00253, EC 6.3.1.2). Catalysed by glutamine synthetase: glnA (NPIRD3C_0227), glnA (NPIRD3C_0246).
  Glycine <=> L-Serine. 5,10-Methylenetetrahydrofolate + Glycine + H2O <=> Tetrahydrofolate + L-Serine (R00945, EC 2.1.2.1). Catalysed by glycine hydroxymethyltransferase: glyA (NPIRD3C_0249).
  L-Serine => Pyruvate. L-Serine <=> Pyruvate + Ammonia (R00220, EC 4.3.1.19). Catalysed by threonine dehydratase: NPIRD3C_1352.
  O-Phospho-L-serine => L-Cysteine. O-Phospho-L-serine + Hydrogen sulfide <=> L-Cysteine + Orthophosphate (R07274, EC 2.5.1.47). Catalysed by cysteine synthase: NPIRD3C_2164.
  O-Acetyl-L-serine => S-Sulfo-L-cysteine. O-Acetyl-L-serine + Thiosulfate <=> S-Sulfo-L-cysteine + Acetate (R03132, EC 2.5.1.144). Catalysed by S-sulfo-L-cysteine synthase (O-acetyl-L-serine-dependent): cysM (NPIRD3C_1603).
  L-Histidinol => L-Histidine. L-Histidinol + 2 NAD+ + H2O <=> L-Histidine + 2 NADH + 2 H+ (R01158, EC 1.1.1.23). Catalysed by histidinol dehydrogenase: hisD.
  L-Leucine <=> 4-Methyl-2-oxopentanoate. L-Leucine + 2-Oxoglutarate <=> 4-Methyl-2-oxopentanoate + L-Glutamate (R01090, EC 2.6.1.42). Catalysed by branched-chain amino acid aminotransferase: ilvE.

Modules complete in this genome:
  Valine/isoleucine biosynthesis, pyruvate => valine / 2-oxobutanoate => isoleucine (M00019)
  Lysine biosynthesis, mediated by LysW, 2-aminoadipate => lysine (M00031)
  Citrate cycle, first carbon oxidation, oxaloacetate => 2-oxoglutarate (M00010)
  PRPP biosynthesis, ribose-5P => PRPP (M00005)
  Threonine biosynthesis, aspartate => homoserine => threonine (M00018)
  Isoleucine biosynthesis, threonine => 2-oxobutanoate => isoleucine (M00570)
  Leucine biosynthesis, 2-oxoisovalerate => 2-oxoisocaproate (M00432)
  Arginine biosynthesis, ornithine => arginine (M00844)
